poly(glycerol phosphate) wall teichoic acid biosynthesis in an organism or community that the file does not name
Subsystem of R_intestinalis_L182 (cumbof/muODE), a genome-scale metabolic model of an organism or community that the file does not name. It holds 4 reactions and 9 genes.

reaction | equation | compartment | EC | gene rule | PMID
ATP phosphohydrolase (protein-secreting) | H2O + ATP -> Phosphate + H+ + ADP | cytosol | 7.1.2.2 | LR027880_1_1022 or LR027880_1_191 or LR027880_1_3864 or LR027880_1_1713 or LR027880_1_2963 or LR027880_1_3373 or LR027880_1_3841 | -
Teichoic acid (unsubstituted) export | Prenol-45n teichoic acid + Peptidoglycan polymer (n-1 subunits) <-> H+ + Undecaprenylphosphate + glycerol teichoic acid (n=45), linked, unsubstituted | cytosol | 7.5.2.4 | LR027880_1_729 or LR027880_1_774 | -
Teichoic acid (glucose substituted) export | Peptidoglycan polymer (n-1 subunits) + Prenol-45n teichoic acid-glucose substituted <-> H+ + Undecaprenylphosphate + glycerol teichoic acid (n=45), linked, glucose substituted | cytosol | 7.5.2.4 | LR027880_1_729 or LR027880_1_774 | -
Teichoic acid (D-alanine substituted) export | Peptidoglycan polymer (n-1 subunits) + Prenol-45n teichoic acid-alanine substituted <-> H+ + Undecaprenylphosphate + glycerol teichoic acid (n=45), linked, D-ala substituted | cytosol | 7.5.2.4 | LR027880_1_729 or LR027880_1_774 | -

Genes: LR027880_1_1022, LR027880_1_191, LR027880_1_3864, LR027880_1_1713, LR027880_1_2963, LR027880_1_3373, LR027880_1_3841, LR027880_1_729, LR027880_1_774